bsubtilis (hollowjellyfish0405/GEM-Analysis-gapseq-AlphaGEM-Zebrafish): L-valine degradation III (oxidative Stickland reaction)
Organism: an organism or community that the file does not name
4 reactions and 2 genes.

1. L-Leucine:2-oxoglutarate aminotransferase, EC 2.6.1.42
   2-Oxoglutarate + L-Leucine <=> L-Glutamate + 4MOP  (cytosol)
   Genes: sp_O31461_O31461 or sp_P39576_P39576

2. L-Valine:2-oxoglutarate aminotransferase, EC 2.6.1.42
   2-Oxoglutarate + L-Valine <=> L-Glutamate + 3-Methyl-2-oxobutanoate  (cytosol)
   Genes: sp_O31461_O31461 or sp_P39576_P39576

3. L-Isoleucine:2-oxoglutarate aminotransferase, EC 2.6.1.42
   2-Oxoglutarate + L-Isoleucine <=> L-Glutamate + 3MOP  (cytosol)
   Genes: sp_O31461_O31461 or sp_P39576_P39576

4. 2-oxobutanoate:ferredoxin 2-oxidoreductase (CoA-propionylating), EC 1.2.7.1, 1.2.7.2
   CoA + 2-Oxobutyrate + 2 Oxidizedferredoxin => H+ + CO2 + Propionyl-CoA + 2 Reducedferredoxin  (cytosol)

Genes: sp_O31461_O31461, sp_P39576_P39576